One subsystem of model_Tgondii_diamond (BioSystemsUM/merlinv4_paper), a genome-scale metabolic model of Toxoplasma gondii ME49: 8 reactions and 1 gene.

1. Strictosidine aglycone <=> Dialdehyde
   Strictosidine aglycone <=> Dialdehyde  (inside)

2. Dialdehyde + H+ <=> 4,21-Dehydrocorynantheine aldehyde + H2O
   H+ + Dialdehyde <=> H2O + 4,21-Dehydrocorynantheine aldehyde  (inside)

3. 4,21-Dehydrocorynantheine aldehyde <=> 4,21-Dehydrogeissoschizine
   4,21-Dehydrocorynantheine aldehyde <=> 4,21-Dehydrogeissoschizine  (inside)

4. 4,21-Dehydrogeissoschizine <=> Cathenamine
   4,21-Dehydrogeissoschizine <=> Cathenamine  (inside)

5. Chanoclavine-I aldehyde + H+ <=> 6,8-Dimethyl-6,7,8,9-tetradehydroergoline + H2O
   H+ + Chanoclavine-I aldehyde <=> H2O + 6,8-Dimethyl-6,7,8,9-tetradehydroergoline  (inside)

6. Dihydrochanoclavine-I aldehyde + H+ <=> 6,8-Dimethyl-6,7-didehydroergoline + H2O
   H+ + Dihydrochanoclavine-I aldehyde <=> H2O + 6,8-Dimethyl-6,7-didehydroergoline  (inside)

7. 16-Epivellosimine <=> Vellosimine
   16-Epivellosimine <=> Vellosimine  (inside)

8. 3-alpha(S)-Strictosidine + H2O <=> Tryptamine + Secologanin, EC 4.3.3.2
   H2O + 3-alpha(S)-Strictosidine <=> Tryptamine + Secologanin  (inside)
   Genes: TGME49_289580

Subsystem: Indole alkaloid biosynthesis